# Biosynthesis of cofactors - Sulfitobacter indolifex (part 2 of 2)
KEGG pathway sinl01240
Organism: Sulfitobacter indolifex (Prokaryotes > Bacteria > Alphaproteobacteria > Sulfitobacter)
Projected from a reference pathway through KEGG orthologs, so not all of it need apply to this organism.

Pimeloyl-ACP biosynthesis, BioC-BioH pathway, malonyl-ACP => pimeloyl-ACP (module M00572, partly present):
2. Malonyl-[acp] methyl ester => 3-Ketoglutaryl-[acp] methyl ester. Malonyl-[acp] methyl ester + Malonyl-[acyl-carrier protein] <=> 3-Ketoglutaryl-[acp] methyl ester + CO2 + Acyl-carrier protein (R10115, EC 2.3.1.179, 2.3.1.41). Catalysed by 3-oxoacyl-[acyl-carrier-protein] synthase I: fabB (DSM14862_02344); 3-oxoacyl-[acyl-carrier-protein] synthase II: fabF_2 (DSM14862_01842).
3. 3-Ketoglutaryl-[acp] methyl ester => 3-Hydroxyglutaryl-[acp] methyl ester. 3-Ketoglutaryl-[acp] methyl ester + NADPH + H+ <=> 3-Hydroxyglutaryl-[acp] methyl ester + NADP+ (R10116, EC 1.1.1.100). Catalysed by 3-oxoacyl-[acyl-carrier protein] reductase: fabG_3 (DSM14862_01195), fabG_4 (DSM14862_01845), fabG_8 (DSM14862_02816).
4. 3-Hydroxyglutaryl-[acp] methyl ester => Enoylglutaryl-[acp] methyl ester. 3-Hydroxyglutaryl-[acp] methyl ester <=> Enoylglutaryl-[acp] methyl ester + H2O (R10117, EC 4.2.1.59). Catalysed by 3-hydroxyacyl-[acyl-carrier-protein] dehydratase: fabZ (DSM14862_01344).
5. Enoylglutaryl-[acp] methyl ester => Glutaryl-[acp] methyl ester. Enoylglutaryl-[acp] methyl ester + NADPH + H+ <=> Glutaryl-[acp] methyl ester + NADP+ (R10118, EC 1.3.1.10). Catalysed by enoyl-[acyl-carrier protein] reductase I: fabI_1 (DSM14862_01727), fabI_2 (DSM14862_02345).
6. Glutaryl-[acp] methyl ester => 3-Ketopimeloyl-[acp] methyl ester. Glutaryl-[acp] methyl ester + Malonyl-[acyl-carrier protein] <=> 3-Ketopimeloyl-[acp] methyl ester + CO2 + Acyl-carrier protein (R10119, EC 2.3.1.179, 2.3.1.41). Catalysed by 3-oxoacyl-[acyl-carrier-protein] synthase I: fabB; 3-oxoacyl-[acyl-carrier-protein] synthase II: fabF_2.
7. 3-Ketopimeloyl-[acp] methyl ester => 3-Hydroxypimeloyl-[acp] methyl ester. 3-Ketopimeloyl-[acp] methyl ester + NADPH + H+ <=> 3-Hydroxypimeloyl-[acp] methyl ester + NADP+ (R10120, EC 1.1.1.100). Catalysed by 3-oxoacyl-[acyl-carrier protein] reductase: fabG_3, fabG_4, fabG_8.
8. 3-Hydroxypimeloyl-[acp] methyl ester => Enoylpimeloyl-[acp] methyl ester. 3-Hydroxypimeloyl-[acp] methyl ester <=> Enoylpimeloyl-[acp] methyl ester + H2O (R10121, EC 4.2.1.59). Catalysed by 3-hydroxyacyl-[acyl-carrier-protein] dehydratase: fabZ.
9. Enoylpimeloyl-[acp] methyl ester => Pimeloyl-[acyl-carrier protein] methyl ester. Enoylpimeloyl-[acp] methyl ester + NADPH + H+ <=> Pimeloyl-[acyl-carrier protein] methyl ester + NADP+ (R10122, EC 1.3.1.10). Catalysed by enoyl-[acyl-carrier protein] reductase I: fabI_1, fabI_2.
10. Pimeloyl-[acyl-carrier protein] methyl ester => Pimeloyl-[acyl-carrier protein]. Reaction R09725. No gene is listed for this step.

Tetrahydrofolate biosynthesis, mediated by ribA and trpF, GTP => THF (module M00840, partly present):
1. GTP => 2,5-Diamino-6-(5-phospho-D-ribosylamino)pyrimidin-4(3H)-one. Reaction R00425 (ribA, ribBA), as in step 1 of module M00125.
2. 2,5-Diamino-6-(5-phospho-D-ribosylamino)pyrimidin-4(3H)-one => Dihydroneopterin phosphate. Reaction R11072. No gene is listed for this step.
3. Dihydroneopterin phosphate => 7,8-Dihydroneopterin. Reaction R04621. No gene is listed for this step.
4. 7,8-Dihydroneopterin => 6-(Hydroxymethyl)-7,8-dihydropterin. 7,8-Dihydroneopterin <=> Glycolaldehyde + 6-(Hydroxymethyl)-7,8-dihydropterin (R03504, EC 4.1.2.25). Catalysed by 7,8-dihydroneopterin aldolase/epimerase/oxygenase: DSM14862_01066.
5. 6-(Hydroxymethyl)-7,8-dihydropterin => 6-Hydroxymethyl-7,8-dihydropterin diphosphate. ATP + 6-(Hydroxymethyl)-7,8-dihydropterin <=> AMP + 6-Hydroxymethyl-7,8-dihydropterin diphosphate (R03503, EC 2.7.6.3). Catalysed by 2-amino-4-hydroxy-6-hydroxymethyldihydropteridine diphosphokinase: folK (DSM14862_03080).
6. From the product of step 4: 6-(Hydroxymethyl)-7,8-dihydropterin => Dihydropteroate. 6-(Hydroxymethyl)-7,8-dihydropterin + 4-Aminobenzoate <=> Dihydropteroate + H2O (R03066, EC 2.5.1.15). Catalysed by dihydropteroate synthase: folP (DSM14862_01067).
7. From the product of step 5: 6-Hydroxymethyl-7,8-dihydropterin diphosphate => Dihydropteroate. 6-Hydroxymethyl-7,8-dihydropterin diphosphate + 4-Aminobenzoate <=> Diphosphate + Dihydropteroate (R03067, EC 2.5.1.15). Catalysed by dihydropteroate synthase: folP.
8. Dihydropteroate => Dihydrofolate. ATP + Dihydropteroate + L-Glutamate <=> ADP + Orthophosphate + Dihydrofolate (R02237, EC 6.3.2.12, 6.3.2.17). Catalysed by dihydrofolate synthase / folylpolyglutamate synthase: fpgS (DSM14862_03130).
9. Dihydrofolate <=> Tetrahydrofolate. Tetrahydrofolate + NAD+ <=> Dihydrofolate + NADH + H+ (R00936, EC 1.5.1.3). Catalysed by dihydrofolate reductase: dfrA (DSM14862_00964). Alternatively: Tetrahydrofolate + NADP+ <=> Dihydrofolate + NADPH + H+ (R00939, EC 1.5.1.3). Catalysed by dihydrofolate reductase: dfrA.

De novo pyrimidine biosynthesis, glutamine (+ PRPP) => UMP (module M00051, partly present):
1. L-Glutamine => Carbamoyl phosphate. 2 ATP + L-Glutamine + HCO3- + H2O <=> 2 ADP + Orthophosphate + L-Glutamate + Carbamoyl phosphate (R00575, EC 6.3.5.5). Catalysed by carbamoyl-phosphate synthase large subunit: carB (DSM14862_00715); carbamoyl-phosphate synthase small subunit: carA (DSM14862_01078).
2. Carbamoyl phosphate => N-Carbamoyl-L-aspartate. Carbamoyl phosphate + L-Aspartate <=> Orthophosphate + N-Carbamoyl-L-aspartate (R01397, EC 2.1.3.2). Catalysed by aspartate carbamoyltransferase catalytic subunit: pyrB (DSM14862_00622).
3. N-Carbamoyl-L-aspartate => (S)-Dihydroorotate. (S)-Dihydroorotate + H2O <=> N-Carbamoyl-L-aspartate (R01993, EC 3.5.2.3). Catalysed by dihydroorotase: pyrC_1 (DSM14862_00619), pyrC_2 (DSM14862_01767).
4. (S)-Dihydroorotate => Orotate. (S)-Dihydroorotate + Quinone <=> Orotate + Hydroquinone (R01868, EC 1.3.5.2). Catalysed by dihydroorotate dehydrogenase: pyrD (DSM14862_00752).
5. Orotate + 5-Phospho-alpha-D-ribose 1-diphosphate => Orotidine 5'-phosphate. Orotidine 5'-phosphate + Diphosphate <=> Orotate + 5-Phospho-alpha-D-ribose 1-diphosphate (R01870, EC 2.4.2.10). Catalysed by orotate phosphoribosyltransferase: pyrE (DSM14862_01768).
6. Orotidine 5'-phosphate => UMP. Orotidine 5'-phosphate <=> UMP + CO2 (R00965, EC 4.1.1.23). Catalysed by orotidine-5'-phosphate decarboxylase: pyrF (DSM14862_00479).

NAD biosynthesis, tryptophan => quinolinate => NAD (module M00912, partly present):
1. L-Tryptophan => L-Formylkynurenine. L-Tryptophan + Oxygen <=> L-Formylkynurenine (R00678, EC 1.13.11.11). Catalysed by tryptophan 2,3-dioxygenase: kynA (DSM14862_01901).
2. L-Formylkynurenine => L-Kynurenine. Reaction R01959. No gene is listed for this step.
3. L-Kynurenine => 3-Hydroxy-L-kynurenine. Reaction R01960. No gene is listed for this step.
4. 3-Hydroxy-L-kynurenine => 3-Hydroxyanthranilate. 3-Hydroxy-L-kynurenine + H2O <=> 3-Hydroxyanthranilate + L-Alanine (R02668, EC 3.7.1.3). Catalysed by kynureninase: kynU_1 (DSM14862_00575), kynU_2 (DSM14862_01900).
5. 3-Hydroxyanthranilate => 2-Amino-3-carboxymuconate semialdehyde. Reaction R02665. No gene is listed for this step.
6. 2-Amino-3-carboxymuconate semialdehyde => Quinolinate. Quinolinate + H2O <=> 2-Amino-3-carboxymuconate semialdehyde (R04293). Non-enzymatic.
7. Quinolinate => Nicotinate D-ribonucleotide. Reaction R03348 (nadC), as in step 3 of module M00115.
8. Nicotinate D-ribonucleotide => Deamino-NAD+. Reaction R03005 (nadD), as in step 4 of module M00115.
9. Deamino-NAD+ => NAD+. Reaction R00189 (nadE_1), as in step 5 of module M00115. Alternatively: Reaction R00257 (nadE_2), as in step 5 of module M00115.

Ubiquinone biosynthesis, prokaryotes, chorismate (+ polyprenyl-PP) => ubiquinol (module M00117, partly present):
1. Chorismate <=> 4-Hydroxybenzoate. Reaction R01302. No gene is listed for this step.
2. 4-Hydroxybenzoate + all-trans-Polyprenyl diphosphate => 4-Hydroxy-3-polyprenylbenzoate. all-trans-Polyprenyl diphosphate + 4-Hydroxybenzoate <=> 4-Hydroxy-3-polyprenylbenzoate + Diphosphate (R05000, EC 2.5.1.39). Catalysed by 4-hydroxybenzoate polyprenyltransferase: ubiA (DSM14862_00614).
3. 4-Hydroxy-3-polyprenylbenzoate => 2-Polyprenylphenol. Reaction R04985. No gene is listed for this step.
4. 2-Polyprenylphenol => 2-Polyprenyl-6-hydroxyphenol. Reaction R08768. No gene is listed for this step.
5. 2-Polyprenyl-6-hydroxyphenol => 2-Polyprenyl-6-methoxyphenol. 2-Polyprenyl-6-hydroxyphenol + S-Adenosyl-L-methionine <=> 2-Polyprenyl-6-methoxyphenol + S-Adenosyl-L-homocysteine (R08769, EC 2.1.1.222). Catalysed by 2-polyprenyl-6-hydroxyphenyl methylase / 3-demethylubiquinone-9 3-methyltransferase: ubiG (DSM14862_00042).
6. 2-Polyprenyl-6-methoxyphenol => 2-Methoxy-6-all-trans-polyprenyl-1,4-benzoquinol. 2-Polyprenyl-6-methoxyphenol + Oxygen <=> 2-Methoxy-6-all-trans-polyprenyl-1,4-benzoquinol + H2O (R12658, EC 1.14.13.-). Catalysed by 2-octaprenyl-6-methoxyphenol hydroxylase: ubiH (DSM14862_00408), ubiI (DSM14862_01074).
7. 2-Methoxy-6-all-trans-polyprenyl-1,4-benzoquinol => 5-Methoxy-2-methyl-3-(all-trans-polyprenyl)benzene-1,4-diol. S-Adenosyl-L-methionine + 2-Methoxy-6-all-trans-polyprenyl-1,4-benzoquinol <=> S-Adenosyl-L-homocysteine + 5-Methoxy-2-methyl-3-(all-trans-polyprenyl)benzene-1,4-diol (R09737, EC 2.1.1.201). Catalysed by demethylmenaquinone methyltransferase / 2-methoxy-6-polyprenyl-1,4-benzoquinol methylase: ubiE (DSM14862_03250).
8. 5-Methoxy-2-methyl-3-(all-trans-polyprenyl)benzene-1,4-diol => 3-Demethylubiquinol. Reaction R12067. No gene is listed for this step.
9. 3-Demethylubiquinol => Ubiquinol. S-Adenosyl-L-methionine + 3-Demethylubiquinol <=> S-Adenosyl-L-homocysteine + Ubiquinol (R12657, EC 2.1.1.64). Catalysed by 2-polyprenyl-6-hydroxyphenyl methylase / 3-demethylubiquinone-9 3-methyltransferase: ubiG.

Pyridoxal phosphate biosynthesis, erythrose-4P => pyridoxal-P (module M00124, partly present):
1. D-Erythrose 4-phosphate <=> 4-Phospho-D-erythronate. Reaction R01825. No gene is listed for this step.
2. 4-Phospho-D-erythronate <=> 2-Oxo-3-hydroxy-4-phosphobutanoate. Reaction R04210. No gene is listed for this step.
3. 2-Oxo-3-hydroxy-4-phosphobutanoate <=> O-Phospho-4-hydroxy-L-threonine. O-Phospho-4-hydroxy-L-threonine + 2-Oxoglutarate <=> 2-Oxo-3-hydroxy-4-phosphobutanoate + L-Glutamate (R05085, EC 2.6.1.52). Catalysed by phosphoserine aminotransferase: serC (DSM14862_03242).
4. O-Phospho-4-hydroxy-L-threonine => 2-Amino-3-oxo-4-phosphonooxybutyrate. O-Phospho-4-hydroxy-L-threonine + NAD+ <=> 2-Amino-3-oxo-4-phosphonooxybutyrate + NADH + H+ (R05681, EC 1.1.1.262). Catalysed by 4-hydroxythreonine-4-phosphate dehydrogenase: pdxA (DSM14862_01623), pdxA2 (DSM14862_02693).
5. 2-Amino-3-oxo-4-phosphonooxybutyrate => 3-Amino-2-oxopropyl phosphate. 2-Amino-3-oxo-4-phosphonooxybutyrate <=> 3-Amino-2-oxopropyl phosphate + CO2 (R07406, EC 1.1.1.262). Catalysed by 4-hydroxythreonine-4-phosphate dehydrogenase: pdxA, pdxA2.
6. 3-Amino-2-oxopropyl phosphate => Pyridoxine phosphate. 3-Amino-2-oxopropyl phosphate + 1-Deoxy-D-xylulose 5-phosphate <=> Pyridoxine phosphate + Orthophosphate + 2 H2O (R05838, EC 2.6.99.2). Catalysed by pyridoxine 5-phosphate synthase: pdxJ (DSM14862_03076).
7. Pyridoxine phosphate => Pyridoxal phosphate. Pyridoxine phosphate + Oxygen <=> Hydrogen peroxide + Pyridoxal phosphate (R00278, EC 1.4.3.5). Catalysed by pyridoxamine 5'-phosphate oxidase: pdxH (DSM14862_01726).

Further reactions:
- (1R,6R)-6-Hydroxy-2-succinylcyclohexa-2,4-diene-1-carboxylate => 2-Succinylbenzoate. 2-Succinylbenzoate + H2O <=> (1R,6R)-6-Hydroxy-2-succinylcyclohexa-2,4-diene-1-carboxylate (R04031, EC 4.2.1.113). Catalysed by o-succinylbenzoate synthase: menC (DSM14862_04133).
- 1-Deoxy-D-xylulose 5-phosphate + Iminoglycine + Thiocarboxy-[sulfur-carrier protein] => 2-[(2R,5Z)-2-Carboxy-4-methylthiazol-5(2H)-ylidene]ethyl phosphate. 1-Deoxy-D-xylulose 5-phosphate + Iminoglycine + Thiocarboxy-[sulfur-carrier protein] <=> 2-[(2R,5Z)-2-Carboxy-4-methylthiazol-5(2H)-ylidene]ethyl phosphate + Sulfur-carrier protein + 2 H2O (R10247, EC 2.8.1.10). Catalysed by thiazole synthase: thiG (DSM14862_01941).
- 4-Amino-2-methyl-5-(phosphooxymethyl)pyrimidine => 4-Amino-5-hydroxymethyl-2-methylpyrimidine diphosphate. ATP + 4-Amino-2-methyl-5-(phosphooxymethyl)pyrimidine <=> ADP + 4-Amino-5-hydroxymethyl-2-methylpyrimidine diphosphate (R04509, EC 2.7.4.7). Catalysed by hydroxymethylpyrimidine/phosphomethylpyrimidine kinase: thiD (DSM14862_01938).
- 4-Amino-5-hydroxymethyl-2-methylpyrimidine diphosphate + 2-(2-Carboxy-4-methylthiazol-5-yl)ethyl phosphate => Thiamin monophosphate. 4-Amino-5-hydroxymethyl-2-methylpyrimidine diphosphate + 2-(2-Carboxy-4-methylthiazol-5-yl)ethyl phosphate <=> Thiamin monophosphate + Diphosphate + CO2 (R10712, EC 2.5.1.3). Catalysed by thiamine-phosphate pyrophosphorylase: thiE_1 (DSM14862_01421), thiE_2 (DSM14862_01942).
- Demethylmenaquinol => Menaquinol. Demethylmenaquinol + S-Adenosyl-L-methionine <=> Menaquinol + S-Adenosyl-L-homocysteine (R09736, EC 2.1.1.163). Catalysed by demethylmenaquinone methyltransferase / 2-methoxy-6-polyprenyl-1,4-benzoquinol methylase: ubiE.
- Coproporphyrin III => Fe-coproporphyrin III. Fe-coproporphyrin III + 2 H+ <=> Coproporphyrin III + Fe2+ (R11329, EC 4.99.1.9). Catalysed by protoporphyrin/coproporphyrin ferrochelatase: hemH.
- Glycine => Iminoglycine. Glycine + Oxygen <=> Iminoglycine + Hydrogen peroxide (R07463, EC 1.4.3.19). Catalysed by glycine oxidase: DSM14862_01939, thiO (DSM14862_03116).
- Glycine => 5-Aminolevulinate. Succinyl-CoA + Glycine <=> 5-Aminolevulinate + CoA + CO2 (R00830, EC 2.3.1.37). Catalysed by 5-aminolevulinate synthase: hemA (DSM14862_01239).
- Sirohydrochlorin => Siroheme. Siroheme + 2 H+ <=> Fe2+ + Sirohydrochlorin (R02864, EC 4.99.1.4). Catalysed by uroporphyrin-III C-methyltransferase / precorrin-2 dehydrogenase / sirohydrochlorin ferrochelatase: cysG.
- D-Glucose 1-phosphate => UDP-glucose. UTP + D-Glucose 1-phosphate <=> Diphosphate + UDP-glucose (R00289, EC 2.7.7.9). Catalysed by UTP--glucose-1-phosphate uridylyltransferase: gtaB_1 (DSM14862_00017), gtaB_2 (DSM14862_03538).
- UDP-glucose => UDP-glucuronate. UDP-glucose + H2O + 2 NAD+ <=> UDP-glucuronate + 2 NADH + 2 H+ (R00286, EC 1.1.1.22). Catalysed by UDPglucose 6-dehydrogenase: ugd_1 (DSM14862_03461), ugd_2 (DSM14862_03521), ugd_3 (DSM14862_03646).
- 2-Dehydropantoate => (R)-Pantoate. (R)-Pantoate + NADP+ <=> 2-Dehydropantoate + NADPH + H+ (R02472, EC 1.1.1.169). Catalysed by 2-dehydropantoate 2-reductase: DSM14862_02303.
- Thiamine => Thiamin diphosphate. ATP + Thiamine <=> AMP + Thiamin diphosphate (R00619, EC 2.7.6.2). Catalysed by thiamine pyrophosphokinase: DSM14862_01001.
- L-Valine <=> 3-Methyl-2-oxobutanoic acid. L-Valine + 2-Oxoglutarate <=> 3-Methyl-2-oxobutanoic acid + L-Glutamate (R01214, EC 2.6.1.42). Catalysed by branched-chain amino acid aminotransferase: ilvE_1 (DSM14862_00258), ilvE_2 (DSM14862_02459).
- 3-Aminopropanal => beta-Alanine. 3-Aminopropanal + NAD+ + H2O <=> beta-Alanine + NADH + H+ (R00904, EC 1.2.1.3). Catalysed by aldehyde dehydrogenase (NAD+): aldA (DSM14862_00442), ald_1 (DSM14862_01305), betB_2 (DSM14862_03867).
- Chorismate => 4-Amino-4-deoxychorismate. Chorismate + L-Glutamine <=> 4-Amino-4-deoxychorismate + L-Glutamate (R01716, EC 2.6.1.85). Catalysed by para-aminobenzoate synthetase component I: pabB (DSM14862_03062).
- Phylloquinone => Phylloquinol. Phylloquinone + NADH + H+ <=> Phylloquinol + NAD+ (R03816, EC 1.6.5.2). Catalysed by NAD(P)H dehydrogenase (quinone): DSM14862_02017.
- Heme => Heme O. Heme + H2O + trans,trans-Farnesyl diphosphate <=> Heme O + Diphosphate (R07411, EC 2.5.1.141). Catalysed by heme o synthase: ctaB (DSM14862_00821).
- Heme O => Heme A. Heme O + H2O + 2 Acceptor <=> Heme A + 2 Reduced acceptor (R07412, EC 1.17.99.9). Catalysed by heme a synthase: ctaA (DSM14862_01423).
- GTP => 7,8-Dihydroneopterin 3'-triphosphate. GTP + H2O <=> 7,8-Dihydroneopterin 3'-triphosphate + Formate (R00424, EC 3.5.4.16). Catalysed by GTP cyclohydrolase IB: folE2_1 (DSM14862_01056), folE2_2 (DSM14862_03407), folE2_3 (DSM14862_03700).
- 7,8-Dihydroneopterin 3'-triphosphate => 6-Pyruvoyltetrahydropterin. 7,8-Dihydroneopterin 3'-triphosphate <=> 6-Pyruvoyltetrahydropterin + Triphosphate (R04286, EC 4.2.3.12). Catalysed by 6-pyruvoyltetrahydropterin/6-carboxytetrahydropterin synthase: queD (DSM14862_02082).
- 4-Methyl-5-(2-phosphooxyethyl)thiazole + 4-Amino-5-hydroxymethyl-2-methylpyrimidine diphosphate => Thiamin monophosphate. 4-Amino-5-hydroxymethyl-2-methylpyrimidine diphosphate + 4-Methyl-5-(2-phosphooxyethyl)thiazole <=> Diphosphate + Thiamin monophosphate (R03223, EC 2.5.1.3). Catalysed by thiamine-phosphate pyrophosphorylase: thiE_1, thiE_2.
- Menaquinone => Menaquinol. Menaquinone + H+ + NADH <=> Menaquinol + NAD+ (R02964, EC 1.6.5.2). Catalysed by NAD(P)H dehydrogenase (quinone): DSM14862_02017.
- NAD+ => NADP+. ATP + NAD+ <=> ADP + NADP+ (R00104, EC 2.7.1.23). Catalysed by NAD+ kinase: nadK (DSM14862_00720).
- Dihydrofolate <=> Folate. Dihydrofolate + NAD+ <=> Folate + NADH + H+ (R02235, EC 1.5.1.3). Catalysed by dihydrofolate reductase: dfrA.
- Folate => Tetrahydrofolate. Tetrahydrofolate + 2 NAD+ <=> Folate + 2 NADH + 2 H+ (R00937, EC 1.5.1.3). Catalysed by dihydrofolate reductase: dfrA.
- Tetrahydrofolate <=> THF-L-glutamate. ATP + Tetrahydrofolate + L-Glutamate <=> ADP + Orthophosphate + THF-L-glutamate (R00942, EC 6.3.2.17). Catalysed by dihydrofolate synthase / folylpolyglutamate synthase: fpgS.
- Folate => Tetrahydrofolate. Tetrahydrofolate + 2 NADP+ <=> Folate + 2 NADPH + 2 H+ (R00940, EC 1.5.1.3). Catalysed by dihydrofolate reductase: dfrA.
- Dihydrofolate <=> Folate. Dihydrofolate + NADP+ <=> Folate + NADPH + H+ (R02236, EC 1.5.1.3). Catalysed by dihydrofolate reductase: dfrA.
- UDP-glucuronate <=> UDP-D-galacturonate (R01385, EC 5.1.3.6). Catalysed by UDP-glucuronate 4-epimerase: galE1_1 (DSM14862_03287), galE1_3 (DSM14862_03536).
- Thiamine => 5-(2-Hydroxyethyl)-4-methylthiazole + 4-Amino-5-hydroxymethyl-2-methylpyrimidine. Thiamine + H2O <=> 4-Amino-5-hydroxymethyl-2-methylpyrimidine + 5-(2-Hydroxyethyl)-4-methylthiazole + H+ (R02133, EC 3.5.99.2). Catalysed by thiaminase (transcriptional activator TenA): tenA (DSM14862_01945).
- 4-Amino-5-hydroxymethyl-2-methylpyrimidine => 4-Amino-2-methyl-5-(phosphooxymethyl)pyrimidine. ATP + 4-Amino-5-hydroxymethyl-2-methylpyrimidine <=> ADP + 4-Amino-2-methyl-5-(phosphooxymethyl)pyrimidine (R03471, EC 2.7.1.49). Catalysed by hydroxymethylpyrimidine/phosphomethylpyrimidine kinase: thiD.
- Enzyme N6-(dihydrolipoyl)lysine <=> Enzyme N6-(lipoyl)lysine. Enzyme N6-(dihydrolipoyl)lysine + NAD+ <=> Enzyme N6-(lipoyl)lysine + NADH + H+ (R07618, EC 1.8.1.4). Catalysed by dihydrolipoyl dehydrogenase: lpd (DSM14862_01807), lpd3 (DSM14862_02501).
- L-Methionine => S-Adenosyl-L-methionine. Orthophosphate + Diphosphate + S-Adenosyl-L-methionine <=> ATP + L-Methionine + H2O (R00177, EC 2.5.1.6). Catalysed by S-adenosylmethionine synthetase: metK (DSM14862_02326).
- Nicotinamide => Nicotinate. Nicotinamide + H2O <=> Nicotinate + Ammonia (R01268, EC 3.5.1.19). Catalysed by nicotinamidase/pyrazinamidase: pncA (DSM14862_03182).
- Nicotinate => Nicotinate D-ribonucleotide. Nicotinate D-ribonucleotide + Diphosphate + ADP + Orthophosphate <=> Nicotinate + 5-Phospho-alpha-D-ribose 1-diphosphate + ATP + H2O + H+ (R01724, EC 6.3.4.21). Catalysed by nicotinate phosphoribosyltransferase: pncB (DSM14862_03181).
- Cob(I)alamin => Cobamide coenzyme. ATP + Cob(I)alamin <=> Triphosphate + Cobamide coenzyme (R01492, EC 2.5.1.17). Catalysed by cob(I)alamin adenosyltransferase: DSM14862_02948; cob(I)alamin adenosyltransferase: cobO.
- 3-(4-Hydroxyphenyl)pyruvate => Homogentisate. 3-(4-Hydroxyphenyl)pyruvate + Oxygen <=> Homogentisate + CO2 (R02521, EC 1.13.11.27). Catalysed by 4-hydroxyphenylpyruvate dioxygenase: hpd (DSM14862_02139).
- L-Cysteine => [Enzyme]-S-sulfanylcysteine. [Enzyme]-cysteine + L-Cysteine <=> [Enzyme]-S-sulfanylcysteine + L-Alanine (R07460, EC 2.8.1.7). Catalysed by cysteine desulfurase: iscS (DSM14862_01454).
- Reduced FMN => Dimethylbenzimidazole. Reduced FMN + Oxygen <=> Dimethylbenzimidazole + D-Erythrose 4-phosphate + H2O (R09083, EC 1.13.11.79). Catalysed by 5,6-dimethylbenzimidazole synthase: DSM14862_02978.
- 7,8-Dihydrobiopterin => Tetrahydrobiopterin. Tetrahydrobiopterin + NADP+ <=> 7,8-Dihydrobiopterin + NADPH + H+ (R11765, EC 1.5.1.3). Catalysed by dihydrofolate reductase: dfrA.
- THF-polyglutamate <=> THF-polyglutamate. ATP + THF-polyglutamate(n) + L-Glutamate <=> ADP + Orthophosphate + THF-polyglutamate(n+1) (R04241, EC 6.3.2.17). Catalysed by dihydrofolate synthase / folylpolyglutamate synthase: fpgS.

Modules complete in this genome:
- Adenine ribonucleotide biosynthesis, IMP => ADP,ATP (M00049)
- Pyrimidine ribonucleotide biosynthesis, UMP => UDP/UTP,CDP/CTP (M00052)
- C1-unit interconversion, prokaryotes (M00140)
- NAD biosynthesis, aspartate => quinolinate => NAD (M00115)
- Glutathione biosynthesis, glutamate => glutathione (M00118)
- Coenzyme A biosynthesis, pantothenate => CoA (M00120)
- Lipoic acid biosynthesis, plants and bacteria, octanoyl-ACP => dihydrolipoyl-E2/H (M00881)
- Molybdenum cofactor biosynthesis, GTP => molybdenum cofactor (M00880)
- Cobalamin biosynthesis, aerobic, uroporphyrinogen III => precorrin 2 => cobyrinate a,c-diamide (M00925)
